2702.92 (emmamglass/bacterialvaginosis_interactions): Valine, leucine and isoleucine biosynthesis
Organism: Gardnerella vaginalis
3 reactions and 3 genes.
The model file names no subsystems; reactions are grouped by the subsystem or pathway that their identifiers have in BiGG, VMH, KEGG or MetaCyc, so a group may be only a fragment of its pathway.
Gene identifiers with a prefix, such as gvg:HMPREF0421_20798, appear to be sequence matches in KEGG and can belong to other species.

reaction | equation | compartment | EC | gene rule | PMID
Valine--Pyruvate Aminotransferase | L-Valine + Pyruvate <=> 3-Methyl-2-oxobutanoate + L-Alanine | cytosol | 2.6.1.66 | gvg:HMPREF0421_20798 or gvh:HMPREF9231_0108 | -
Acetolactate Synthase | Pyruvate + H+ + 2-Oxobutyrate <=> CO2 + 2-Aceto-2-hydroxybutanoate | cytosol | 2.2.1.6 | gvh:HMPREF9231_0674 | -
(S)-2-acetolactate pyruvate-lyase (carboxylating) | 2 Pyruvate + H+ => CO2 + (2S)-2-hydroxy-2-methyl-3-oxobutanoate | cytosol | 2.2.1.6, 4.1.3.18 | gvh:HMPREF9231_0674 | -